One subsystem of Path2Models BMID000000140716, a genome-scale metabolic model of Synechocystis sp. PCC 6803 substr. PCC-N: 47 reactions and 66 genes.
The model assigns no subsystems; reactions are grouped by the KEGG pathway of their KEGG reaction, so a group may be only a fragment of its pathway. Arrows are two-way because the pipeline did not curate directions.

1. 2-(Nomega-L-arginino)succinate arginine-lyase (fumarate-forming), EC 4.3.2.1
   L-argininium(1+) + fumarate(2-) <=> (N(omega)-L-arginino)succinate(1-)  (intracellular)
   Genes: SYNPCCN_0708 or MetaCyc_GJOT_717_MONOMER

2. L-Citrulline:L-aspartate ligase (AMP-forming), EC 6.3.4.5
   H(+) + diphosphate(3-) + AMP + (N(omega)-L-arginino)succinate(1-) <=> L-citrulline zwitterion + ATP + L-aspartate(1-)  (intracellular)
   Genes: SYNPCCN_3133 or MetaCyc_GJOT_3192_MONOMER

3. Carbamoyl-phosphate:L-ornithine carbamoyltransferase, EC 2.1.3.3
   H(+) + L-citrulline zwitterion + phosphate <=> L-ornithinium(1+) + carbamoyl phosphate(2-)  (intracellular)
   Genes: SYNPCCN_2882 or MetaCyc_GJOT_2932_MONOMER

4. N2-Acetyl-L-ornithine:L-glutamate N-acetyltransferase, EC 2.3.1.35
   L-ornithinium(1+) + N-acetyl-L-glutamate(2-) <=> N(2)-acetyl-L-ornithine zwitterion + L-glutamate  (intracellular)
   Genes: SYNPCCN_1632 or MetaCyc_GJOT_1653_MONOMER

5. N2-Acetyl-L-ornithine amidohydrolase, EC 3.5.1.14, 3.5.1.16
   H2O + N(2)-acetyl-L-ornithine zwitterion <=> L-ornithinium(1+) + acetate  (intracellular)
   Genes: SYNPCCN_1632 or MetaCyc_GJOT_798_MONOMER

6. L-Arginine amidinohydrolase, EC 3.5.3.1
   H2O + L-argininium(1+) <=> L-ornithinium(1+) + urea  (intracellular)
   Genes: MetaCyc_GJOT_133_MONOMER

7. L-Ornithine:2-oxo-acid aminotransferase, EC 2.6.1.13
   L-ornithinium(1+) + 2-oxoglutarate <=> L-glutamic 5-semialdehyde zwitterion + L-glutamate  (intracellular)
   Genes: MetaCyc_GJOT_591_MONOMER

8. L-Glutamate 5-semialdehyde:NAD+ oxidoreductase, EC 1.5.1.12
   H2O + L-glutamic 5-semialdehyde zwitterion + NAD(+) <=> 2 H(+) + NADH(2-) + L-glutamate  (intracellular)
   Genes: SYNPCCN_1793

9. L-Glutamate:NADP+ oxidoreductase (deaminating), EC 1.4.1.13, 1.4.1.2, 1.4.1.3, 1.4.1.4
   H2O + NADP(+) + L-glutamate <=> H(+) + NH4(+) + 2-oxoglutarate + NADPH  (intracellular)
   Genes: SYNPCCN_2791 or SYNPCCN_0201 or SYNPCCN_2295 or MetaCyc_GJOT_448_MONOMER or MetaCyc_GJOT_2839_MONOMER

10. L-erythro-4-hydroxyglutamate:2-oxoglutarate aminotransferase, EC 2.6.1.1, 2.6.1.23
   2-oxoglutarate + 4-hydroxy-L-glutamate(1-) <=> L-glutamate + D-4-hydroxy-2-oxoglutarate  (intracellular)
   Genes: SYNPCCN_2295

11. D-4-Hydroxy-2-oxoglutarate glyoxylate-lyase, EC 4.1.1.3, 4.1.2.14, 4.1.3.16
   pyruvate + glyoxylate <=> D-4-hydroxy-2-oxoglutarate  (intracellular)
   Genes: SYNPCCN_2668

12. D-Aspartate:2-oxoglutarate aminotransferase, EC 2.6.1.21
   4-hydroxy-L-glutamate(1-) + oxaloacetate <=> D-4-hydroxy-2-oxoglutarate + D-aspartate(1-)  (intracellular)
   Genes: SYNPCCN_2295

13. L-Glutamate:ammonia ligase (ADP-forming), EC 6.3.1.2
   H(+) + L-glutamine zwitterion + ADP + phosphate <=> NH4(+) + ATP + L-glutamate  (intracellular)
   Genes: SYNPCCN_0479 or SYNPCCN_1937 or SYNPCCN_1390 or MetaCyc_GJOT_485_MONOMER or MetaCyc_GJOT_1965_MONOMER

14. L-Glutamine amidohydrolase, EC 1.4.1.13, 1.4.7.1, 3.5.1.2, 3.5.1.38, 4.3.3.6, 6.3.5.4, 6.3.5.5
   H2O + L-glutamine zwitterion <=> NH4(+) + L-glutamate  (intracellular)
   Genes: SYNPCCN_1390 or SYNPCCN_0479 or SYNPCCN_1937 or MetaCyc_GJOT_448_MONOMER or MetaCyc_GJOT_3043_MONOMER or MetaCyc_GJOT_339_MONOMER or MetaCyc_GJOT_1407_MONOMER or MetaCyc_GJOT_2482_MONOMER or MetaCyc_GJOT_3045_MONOMER

15. (S)-1-pyrroline-5-carboxylate:NAD+ oxidoreductase, EC 1.5.1.-, 1.5.1.12
   2 H2O + (S)-1-pyrroline-5-carboxylate + NAD(+) <=> H(+) + NADH(2-) + L-glutamate  (intracellular)
   Genes: SYNPCCN_1793

16. (S)-1-pyrroline-5-carboxylate:NADP+ oxidoreductase, EC 1.5.1.12
   2 H2O + (S)-1-pyrroline-5-carboxylate + NADP(+) <=> H(+) + NADPH + L-glutamate  (intracellular)
   Genes: SYNPCCN_1793 or MetaCyc_GJOT_1817_MONOMER

17. acetyl-CoA:L-glutamate N-acetyltransferase, EC 2.1.4.1, 2.3.1.1
   H(+) + CoA + N-acetyl-L-glutamate(2-) <=> acetyl-CoA(4-) + L-glutamate  (intracellular)
   Genes: SYNPCCN_1632 or MetaCyc_GJOT_1653_MONOMER

18. ATP:L-glutamate 5-phosphotransferase, EC 2.7.2.11
   ATP + L-glutamate <=> L-gamma-glutamyl phosphate(2-) + ADP  (intracellular)
   Genes: SYNPCCN_0521 or MetaCyc_GJOT_527_MONOMER

19. L-glutamate-5-semialdehyde:NADP+ 5-oxidoreductase (phosphorylating), EC 1.2.1.41
   H(+) + L-gamma-glutamyl phosphate(2-) + NADPH <=> L-glutamic 5-semialdehyde zwitterion + NADP(+) + phosphate  (intracellular)
   Genes: SYNPCCN_2341 or SYNPCCN_2434 or MetaCyc_GJOT_2384_MONOMER or MetaCyc_GJOT_2478_MONOMER

20. R03314
   H(+) + H2O + (S)-1-pyrroline-5-carboxylate <=> L-glutamic 5-semialdehyde zwitterion  (intracellular)

21. N-acetyl-L-glutamate-5-semialdehyde:NADP+ 5-oxidoreductase (phosphrylating), EC 1.2.1.38
   H(+) + N-acetyl-L-gamma-glutamyl phosphate(3-) + NADPH <=> 2-acetamido-5-oxopentanoate + NADP(+) + phosphate  (intracellular)
   Genes: SYNPCCN_2593 or MetaCyc_GJOT_2640_MONOMER

22. N2-Acetyl-L-ornithine:2-oxoglutarate aminotransferase, EC 2.6.1.11
   2-oxoglutarate + N(2)-acetyl-L-ornithine zwitterion <=> 2-acetamido-5-oxopentanoate + L-glutamate  (intracellular)
   Genes: MetaCyc_GJOT_591_MONOMER

23. L-glutamate:NAD+ oxidoreductase (deaminating), EC 1.4.1.2, 1.4.1.3, 1.4.1.4
   H2O + NAD(+) + L-glutamate <=> H(+) + NADH(2-) + NH4(+) + 2-oxoglutarate  (intracellular)
   Genes: SYNPCCN_2791 or SYNPCCN_0201 or SYNPCCN_2295 or MetaCyc_GJOT_2839_MONOMER

24. L-Proline:NAD+ 5-oxidoreductase, EC 1.5.1.2, 1.5.99.8
   H(+) + H(+) + NADH(2-) + (S)-1-pyrroline-5-carboxylate <=> L-proline + NAD(+)  (intracellular)
   Genes: SYNPCCN_2973 or SYNPCCN_1793

25. trans-4-Hydroxy-L-proline:NAD+ 5-oxidoreductase, EC 1.5.1.12, 1.5.1.2
   H(+) + H(+) + NADH(2-) + 1-pyrroline-3-hydroxy-5-carboxylate <=> NAD(+) + trans-4-hydroxy-L-proline zwitterion  (intracellular)
   Genes: SYNPCCN_2973

26. trans-4-Hydroxy-L-proline:NADP+ 5-oxidoreductase, EC 1.5.1.12, 1.5.1.2
   H(+) + H(+) + NADPH + 1-pyrroline-3-hydroxy-5-carboxylate <=> NADP(+) + trans-4-hydroxy-L-proline zwitterion  (intracellular)
   Genes: SYNPCCN_2973

27. trans-4-Hydroxy-L-proline:(acceptor) oxidoreductase, EC 1.5.-.-, 1.5.1.12, 1.5.99.8
   H(+) + FADH2 + 1-pyrroline-3-hydroxy-5-carboxylate <=> trans-4-hydroxy-L-proline zwitterion + FAD  (intracellular)
   Genes: SYNPCCN_2973

28. L-Proline:NADP+ 5-oxidoreductase, EC 1.5.1.2
   2 H(+) + (S)-1-pyrroline-5-carboxylate + NADPH <=> L-proline + NADP(+)  (intracellular)
   Genes: SYNPCCN_2973 or SYNPCCN_1793 or MetaCyc_GJOT_3029_MONOMER

29. L-1-Pyrroline-3-hydroxy-5-carboxylate:NADP+ oxidoreductase, EC 1.5.1.12
   2 H2O + NADP(+) + 1-pyrroline-3-hydroxy-5-carboxylate <=> H(+) + 4-hydroxy-L-glutamate(1-) + NADPH  (intracellular)
   Genes: SYNPCCN_1793

30. L-1-Pyrroline-3-hydroxy-5-carboxylate:NAD+ oxidoreductase, EC 1.5.1.-, 1.5.1.12
   2 H2O + NAD(+) + 1-pyrroline-3-hydroxy-5-carboxylate <=> H(+) + NADH(2-) + 4-hydroxy-L-glutamate(1-)  (intracellular)
   Genes: SYNPCCN_1793 or MetaCyc_GJOT_1817_MONOMER

31. L-erythro-4-Hydroxyglutamate:NAD+ oxidoreductase, EC 1.5.1.12, 1.5.99.8
   H2O + L-4-hydroxyglutamate semialdehyde + NAD(+) <=> 2 H(+) + NADH(2-) + 4-hydroxy-L-glutamate(1-)  (intracellular)
   Genes: SYNPCCN_1793

32. N4-Acetylaminobutanal:NAD+ oxidoreductase, EC 1.2.1.3
   2 H(+) + NADH(2-) + 4-acetamidobutanoate <=> 4-acetamidobutanal + H2O + NAD(+)  (intracellular)
   Genes: MetaCyc_GJOT_2647_MONOMER

33. N-Acetylputrescine:oxygen oxidoreductase(deaminating)(flavin-containing), EC 1.4.3.4
   H(+) + NH4(+) + 4-acetamidobutanal + hydrogen peroxide <=> H(+) + N-acetylputrescinium + H2O + dioxygen  (intracellular)
   Genes: SYNPCCN_2175

34. N-succinyl-L-glutamate 5-semialdehyde:NAD+ oxidoreductase, EC 1.2.1.71
   2 H(+) + NADH(2-) + N-(3-carboxylatopropanoyl)-L-glutamate(3-) <=> N-succinyl-L-glutamic 5-semialdehyde(2-) + H2O + NAD(+)  (intracellular)
   Genes: MetaCyc_GJOT_2647_MONOMER

35. L-proline:(acceptor) oxidoreductase, EC 1.5.99.8
   H(+) + AH2 + (S)-1-pyrroline-5-carboxylate <=> L-proline + an oxidized electron acceptor  (intracellular)
   Genes: SYNPCCN_1793 or SYNPCCN_2973

36. Urea amidohydrolase, EC 3.5.1.5
   2 H(+) + urea + H2O <=> CO(2) + 2 NH4(+)  (intracellular)
   Genes: SYNPCCN_0507 or SYNPCCN_1273 or SYNPCCN_1910 or MetaCyc_GJOT_513_MONOMER or MetaCyc_GJOT_1289_MONOMER or MetaCyc_GJOT_1938_MONOMER

37. ATP:carbamate phosphotransferase, EC 2.7.2.2
   2 H(+) + carbamoyl phosphate(2-) + ADP <=> CO(2) + NH4(+) + ATP  (intracellular)
   Genes: SYNPCCN_3145 or MetaCyc_GJOT_3204_MONOMER

38. L-arginine carboxy-lyase (agmatine-forming), EC 4.1.1.19
   H(+) + L-argininium(1+) <=> CO(2) + agmatinium(2+)  (intracellular)
   Genes: SYNPCCN_0009 or SYNPCCN_2977 or MetaCyc_GJOT_8_MONOMER or MetaCyc_GJOT_3033_MONOMER

39. Agmatine amidinohydrolase, EC 3.5.3.11
   H2O + agmatinium(2+) <=> urea + putrescine  (intracellular)
   Genes: SYNPCCN_0134 or SYNPCCN_0722 or MetaCyc_GJOT_731_MONOMER

40. Creatine amidinohydrolase, EC 3.5.3.3
   H2O + creatine zwitterion <=> urea + sarcosine  (intracellular)

41. carboxyspermidine carboxy-lyase (spermidine-forming), EC 4.1.1.-, 4.1.1.96
   H(+) + carboxyspermidine <=> spermidine(3+) + CO(2)  (intracellular)
   Genes: SYNPCCN_1027

42. carboxynorspermidine carboxy-lyase (norspermidine-forming), EC 4.1.1.-, 4.1.1.96
   H(+) + carboxynorspermidine <=> CO(2) + bis(3-azaniumylpropyl)azanium  (intracellular)
   Genes: SYNPCCN_1027 or MetaCyc_GJOT_1040_MONOMER

43. Carbon-dioxide:ammonia ligase (ADP-forming,carbamate-phosphorylating), EC 6.3.4.16
   3 H(+) + carbamoyl phosphate(2-) + 2 ADP + phosphate <=> CO(2) + NH4(+) + H2O + 2 ATP  (intracellular)
   Genes: SYNPCCN_3145

44. 4-Guanidinobutanamide amidohydrolase, EC 3.5.1.4
   H2O + 4-guanidiniumylbutanamide(1+) <=> 4-guanidinobutanoic acid zwitterion + NH4(+)  (intracellular)
   Genes: SYNPCCN_2560 or MetaCyc_GJOT_2489_MONOMER

45. Creatinine iminohydrolase, EC 3.5.4.1, 3.5.4.21
   H(+) + creatinine + H2O <=> NH4(+) + N-methylhydantoin  (intracellular)
   Genes: SYNPCCN_0952

46. ATP:N-acetyl-L-glutamate 5-phosphotransferase, EC 2.7.2.8
   ATP + N-acetyl-L-glutamate(2-) <=> N-acetyl-L-gamma-glutamyl phosphate(3-) + ADP  (intracellular)
   Genes: SYNPCCN_0781 or MetaCyc_GJOT_790_MONOMER

47. Creatinine amidohydrolase, EC 3.5.2.10
   creatinine + H2O <=> creatine zwitterion  (intracellular)
   Genes: SYNPCCN_2644 or SYNPCCN_3152 or MetaCyc_GJOT_3211_MONOMER

Genes: SYNPCCN_0507, SYNPCCN_1273, SYNPCCN_1910, MetaCyc_GJOT_513_MONOMER, MetaCyc_GJOT_1289_MONOMER, MetaCyc_GJOT_1938_MONOMER, SYNPCCN_3145, MetaCyc_GJOT_3204_MONOMER, SYNPCCN_3133, MetaCyc_GJOT_3192_MONOMER, SYNPCCN_0708, MetaCyc_GJOT_717_MONOMER, SYNPCCN_2791, SYNPCCN_0201, SYNPCCN_2295, MetaCyc_GJOT_448_MONOMER, MetaCyc_GJOT_2839_MONOMER, SYNPCCN_0479, SYNPCCN_1937, SYNPCCN_1390, MetaCyc_GJOT_485_MONOMER, MetaCyc_GJOT_1965_MONOMER, MetaCyc_GJOT_3043_MONOMER, MetaCyc_GJOT_339_MONOMER, MetaCyc_GJOT_1407_MONOMER, MetaCyc_GJOT_2482_MONOMER, MetaCyc_GJOT_3045_MONOMER, SYNPCCN_1793, MetaCyc_GJOT_1817_MONOMER, SYNPCCN_2882, MetaCyc_GJOT_2932_MONOMER, SYNPCCN_1632, MetaCyc_GJOT_1653_MONOMER, SYNPCCN_0781, MetaCyc_GJOT_790_MONOMER, SYNPCCN_2593, MetaCyc_GJOT_2640_MONOMER, SYNPCCN_2973, MetaCyc_GJOT_3029_MONOMER, SYNPCCN_2668, SYNPCCN_2560, MetaCyc_GJOT_2489_MONOMER, SYNPCCN_0009, SYNPCCN_2977, MetaCyc_GJOT_8_MONOMER, MetaCyc_GJOT_3033_MONOMER, SYNPCCN_0134, SYNPCCN_0722, MetaCyc_GJOT_731_MONOMER, SYNPCCN_0521, MetaCyc_GJOT_527_MONOMER, SYNPCCN_2341, SYNPCCN_2434, MetaCyc_GJOT_2384_MONOMER, MetaCyc_GJOT_2478_MONOMER, SYNPCCN_2175, SYNPCCN_2644, SYNPCCN_3152, MetaCyc_GJOT_3211_MONOMER, SYNPCCN_0952, SYNPCCN_1027, MetaCyc_GJOT_1040_MONOMER, MetaCyc_GJOT_798_MONOMER, MetaCyc_GJOT_2647_MONOMER, MetaCyc_GJOT_133_MONOMER, MetaCyc_GJOT_591_MONOMER

Subsystem: Arginine and proline metabolism